Gut microbiome atlas model msp_0831: Nicotinate and nicotinamide metabolism
Organism: Faecalicoccus pleomorphus (metagenomic species pangenome msp_0831)
17 reactions.
The model file names no subsystems; reactions are grouped by the subsystem or pathway that their identifiers have in BiGG, VMH, KEGG or MetaCyc, so a group may be only a fragment of its pathway.

reaction | equation | compartment | EC | gene rule | PMID
rxn00076: NAD+ phosphohydrolase | H2O + NAD -> AMP + Nicotinamide ribonucleotide | cytosol | 3.6.1.22, 3.6.1.9 | - | -
rxn00105: ATP:nicotinamide-nucleotide adenylyltransferase | ATP + Nicotinamide ribonucleotide <-> NAD + PPi | cytosol | 2.7.7.1, 2.7.7.18 | - | -
rxn01669: Nicotinamide-D-ribonucleotide amidohydrolase | H2O + Nicotinamide ribonucleotide -> NH3 + Nicotinate ribonucleotide | cytosol | 3.5.1.42 | - | -
rxn01265: Nicotinate D-ribonucleotide:pyrophosphate phosphoribosyltransferase | PPi + Nicotinate ribonucleotide <-> H+ + PRPP + Niacin | cytosol | 2.4.2.11 | - | -
rxn01647: Nicotinate D-ribonucleoside:orthophosphate ribosyltransferase | Phosphate + Nicotinate D-ribonucleoside <-> Niacin + Ribose 1-phosphate | cytosol | 2.4.2.1 | - | -
rxn01646: N-Ribosylnicotinamide:orthophosphate ribosyltransferase | Phosphate + N-Ribosylnicotinamide <-> Nicotinamide + Ribose 1-phosphate | cytosol | 2.4.2.1 | - | -
rxn00938: Nicotinamide amidohydrolase | H2O + Nicotinamide -> NH3 + Niacin | cytosol | 3.5.1.19 | - | -
rxn02155: ATP:nicotinamide-nucleotide adenylyltransferase | ATP + Nicotinate ribonucleotide <-> PPi + Deamido-NAD | cytosol | 2.7.7.1, 2.7.7.18 | - | -
rxn00190: Deamido-NAD+:L-glutamine amido-ligase (AMP-forming) | H2O + ATP + L-Glutamine + Deamido-NAD -> NAD + PPi + AMP + L-Glutamate | cytosol | 6.3.5.1 | - | -
rxn02154: Deamino-NAD+ nucleotidohydrolase | H2O + Deamido-NAD -> AMP + Nicotinate ribonucleotide | cytosol | 3.6.1.9, 3.6.1.22 | - | -
rxn02400: Nicotinate D-ribonucleotide phosphohydrolase | H2O + Nicotinate ribonucleotide -> Phosphate + H+ + Nicotinate D-ribonucleoside | cytosol | 3.1.3.5 | - | -
rxn01670: Nicotinamide ribonucleotide phosphohydrolase | H2O + Nicotinamide ribonucleotide -> Phosphate + H+ + N-Ribosylnicotinamide | cytosol | 3.1.3.5 | - | -
rxn00942: N-Ribosylnicotinamide ribohydrolase | H2O + N-Ribosylnicotinamide -> H+ + D-Ribose + Nicotinamide | cytosol | 3.2.2.1 | - | -
rxn00077: ATP:NAD+ 2'-phosphotransferase | ATP + NAD -> NADP + ADP | cytosol | 2.7.1.23 | - | -
rxn00338: L-aspartate oxidase | O2 + L-Aspartate -> H2O2 + H+ + Iminoaspartate | cytosol | 1.4.3.16 | - | -
rxn02988: quinolinate synthase | Glycerone-phosphate + Iminoaspartate -> 2 H2O + Phosphate + H+ + Quinolinate | cytosol | 2.5.1.72 | - | -
rxn02523: Pyrazinamidase | H2O + Maleamate -> NH3 + Maleate | cytosol | 3.5.1.- | - | -